A KEGG organism pathway
Organism: Geobacillus sp. JS12 (Prokaryotes > Bacteria > Bacilli > Geobacillus) (part 2 of 2)
Derived from the reference map by orthology, which does not show that the pathway is active here.

Further reactions:
  Nitrite <=> Nitrate. Nitrite + Acceptor + H2O <=> Nitrate + Reduced acceptor (R00798, EC 1.7.99.-). Catalysed by nitrate reductase / nitrite oxidoreductase, alpha subunit: A0V43_06445; nitrate reductase gamma subunit: A0V43_06450.
  Nitrate <=> Nitrite. Nitrate + Hydroquinone <=> Nitrite + Quinone + H2O (R09497, EC 1.7.5.1). Catalysed by nitrate reductase / nitrite oxidoreductase, alpha subunit: A0V43_06445; nitrate reductase gamma subunit: A0V43_06450.
  Thiosulfate <=> Tetrathionate. 2 Thiosulfate + Decylubiquinone <=> Tetrathionate + Decylubiquinol (R07177, EC 1.8.5.2). Catalysed by thiosulfate dehydrogenase (quinone) large subunit: A0V43_08610.
  (S)-Malate <=> Oxaloacetate. (S)-Malate + Quinone <=> Oxaloacetate + Hydroquinone (R00361, EC 1.1.5.4). Catalysed by malate dehydrogenase (quinone): A0V43_04165.
  Nitric oxide <=> Nitrous oxide. 2 Nitric oxide + 2 Ferrocytochrome c + 2 H+ <=> Nitrous oxide + 2 Ferricytochrome c + H2O (R00294, EC 1.7.2.5). Catalysed by nitric oxide reductase subunit B: A0V43_01185.
  Acetaldehyde <=> Acetate. Acetaldehyde + NAD+ + H2O <=> Acetate + NADH + H+ (R00710, EC 1.2.1.3). Catalysed by aldehyde dehydrogenase (NAD+): A0V43_04700, A0V43_07835.
  Acetaldehyde <=> Acetate. Acetaldehyde + NADP+ + H2O <=> Acetate + NADPH + H+ (R00711, EC 1.2.1.-). Catalysed by aldehyde dehydrogenase: A0V43_01040, A0V43_13825.
  Glycolate <=> Glyoxylate. Glycolate + Oxygen <=> Glyoxylate + Hydrogen peroxide (R00475, EC 1.1.3.15). Catalysed by glycolate dehydrogenase FAD-linked subunit: A0V43_05025, A0V43_17775; glycolate dehydrogenase FAD-binding subunit: A0V43_05015; glycolate dehydrogenase iron-sulfur subunit: A0V43_05020, A0V43_17780.
  Glycolate <=> Glyoxylate. Glycolate + Acceptor <=> Glyoxylate + Reduced acceptor (R00476, EC 1.1.99.14). Catalysed by glycolate dehydrogenase FAD-linked subunit: A0V43_05025, A0V43_17775; glycolate dehydrogenase FAD-binding subunit: A0V43_05015; glycolate dehydrogenase iron-sulfur subunit: A0V43_05020, A0V43_17780.
  Glycolate <=> Glyoxylate. Glycolate + NAD+ <=> Glyoxylate + NADH + H+ (R00717, EC 1.1.1.26). Catalysed by glyoxylate reductase: A0V43_12725.
  (S)-Malate <=> Glyoxylate. (S)-Malate + CoA <=> Acetyl-CoA + H2O + Glyoxylate (R00472, EC 2.3.3.9). Catalysed by malate synthase: A0V43_05030.
  Pyruvate <=> Phosphoenolpyruvate. ATP + Pyruvate <=> ADP + Phosphoenolpyruvate (R00200, EC 2.7.1.40). Catalysed by pyruvate kinase: A0V43_11630, A0V43_12970.
  Pyruvate <=> Acetyl-CoA. Pyruvate + CoA + NAD+ <=> Acetyl-CoA + CO2 + NADH + H+ (R00209, EC 1.2.1.104). Catalysed by pyruvate dehydrogenase E1 component subunit alpha: A0V43_02465, A0V43_13910; pyruvate dehydrogenase E1 component subunit beta: A0V43_02470, A0V43_13905; dihydrolipoyl dehydrogenase: A0V43_02480, A0V43_09775; pyruvate dehydrogenase E2 component (dihydrolipoyllysine-residue acetyltransferase): A0V43_02475, A0V43_04115, A0V43_13915.
  (S)-3-Hydroxybutanoyl-CoA <=> Acetoacetyl-CoA. (S)-3-Hydroxybutanoyl-CoA + NADP+ <=> Acetoacetyl-CoA + NADPH + H+ (R01976, EC 1.1.1.157). Catalysed by 3-hydroxybutyryl-CoA dehydrogenase: A0V43_04560, A0V43_07830, A0V43_14655.
  Adipyl-CoA <=> 5-Carboxy-2-pentenoyl-CoA. Adipyl-CoA + FAD <=> 5-Carboxy-2-pentenoyl-CoA + FADH2 (R06943, EC 1.3.99.-). Catalysed by acyl-CoA dehydrogenase: A0V43_16400.
  L-Glutamate <=> L-Glutamine. 2 L-Glutamate + NADP+ <=> L-Glutamine + 2-Oxoglutarate + NADPH + H+ (R00114, EC 1.4.1.13). Catalysed by glutamate synthase (NADPH) small chain: A0V43_04370.
  L-Glutamate <=> 2-Oxoglutarate. L-Glutamate + NAD+ + H2O <=> 2-Oxoglutarate + Ammonia + NADH + H+ (R00243, EC 1.4.1.2). Catalysed by glutamate dehydrogenase: A0V43_09150, A0V43_16360.
  2-Oxoglutarate <=> Succinyl-CoA. 2-Oxoglutarate + CoA + NAD+ <=> Succinyl-CoA + CO2 + NADH + H+ (R08549, EC 1.2.1.105). Catalysed by 2-oxoglutarate dehydrogenase E1 component: A0V43_02290; dihydrolipoyl dehydrogenase: A0V43_02480, A0V43_09775; 2-oxoglutarate dehydrogenase E2 component (dihydrolipoamide succinyltransferase): A0V43_02295.
  4-Aminobutanoate <=> Succinate semialdehyde. 4-Aminobutanoate + 2-Oxoglutarate <=> Succinate semialdehyde + L-Glutamate (R01648, EC 2.6.1.19). Catalysed by 4-aminobutyrate aminotransferase: A0V43_07100.
  L-Glutamyl-tRNA(Glu) <=> (S)-4-Amino-5-oxopentanoate. L-Glutamyl-tRNA(Glu) + NADPH + H+ <=> (S)-4-Amino-5-oxopentanoate + tRNA(Glu) + NADP+ (R04109, EC 1.2.1.70). Catalysed by glutamyl-tRNA reductase: A0V43_11100.
  (S)-4-Amino-5-oxopentanoate <=> 5-Aminolevulinate. 5-Aminolevulinate <=> (S)-4-Amino-5-oxopentanoate (R02272, EC 5.4.3.8). Catalysed by glutamate-1-semialdehyde 2,1-aminomutase: A0V43_18160.
  5-Aminolevulinate <=> Porphobilinogen. 2 5-Aminolevulinate <=> Porphobilinogen + 2 H2O (R00036, EC 4.2.1.24). Catalysed by porphobilinogen synthase: A0V43_11080.
  Hydroxymethylbilane <=> Uroporphyrinogen III. Hydroxymethylbilane <=> Uroporphyrinogen III + H2O (R03165, EC 4.2.1.75). Catalysed by uroporphyrinogen-III synthase: A0V43_06465, A0V43_11085.
  Uroporphyrinogen III <=> Precorrin 2. 2 S-Adenosyl-L-methionine + Uroporphyrinogen III <=> 2 S-Adenosyl-L-homocysteine + Precorrin 2 (R03194, EC 2.1.1.107). Catalysed by uroporphyrin-III C-methyltransferase: A0V43_17845.
  Isocitrate <=> Glyoxylate. Isocitrate <=> Succinate + Glyoxylate (R00479, EC 4.1.3.1). Catalysed by isocitrate/methylisocitrate lyase: A0V43_00740.
  3-Phospho-D-glycerate <=> 3-Phosphonooxypyruvate. 3-Phospho-D-glycerate + NAD+ <=> 3-Phosphonooxypyruvate + NADH + H+ (R01513, EC 1.1.1.95). Catalysed by D-3-phosphoglycerate dehydrogenase / 2-oxoglutarate reductase: A0V43_07410, A0V43_09220.
  Glycerone phosphate <=> Methylglyoxal. Glycerone phosphate <=> Methylglyoxal + Orthophosphate (R01016, EC 4.2.3.3). Catalysed by methylglyoxal synthase: A0V43_08895.
  D-Ribose 5-phosphate <=> 5-Phospho-alpha-D-ribose 1-diphosphate. ATP + D-Ribose 5-phosphate <=> AMP + 5-Phospho-alpha-D-ribose 1-diphosphate (R01049, EC 2.7.6.1). Catalysed by ribose-phosphate pyrophosphokinase: A0V43_15430.
  Glutaryl-CoA <=> Glutaconyl-1-CoA. Glutaryl-CoA + Acceptor <=> Glutaconyl-1-CoA + Reduced acceptor (R05579, EC 1.3.99.32). Catalysed by glutaryl-CoA dehydrogenase (non-decarboxylating): A0V43_18040.
  D-Lysine <=> 6-Amino-2-oxohexanoate. D-Lysine + 2-Oxo acid <=> 6-Amino-2-oxohexanoate + D-Amino acid (R02851, EC 2.6.1.21). Catalysed by D-alanine transaminase: A0V43_00720.
  L-Serine <=> O-Acetyl-L-serine. L-Serine + Acetyl-CoA <=> O-Acetyl-L-serine + CoA (R00586, EC 2.3.1.30). Catalysed by serine O-acetyltransferase: A0V43_15890.
  L-Serine <=> 5,10-Methylenetetrahydromethanopterin. L-Serine + 5,6,7,8-Tetrahydromethanopterin <=> 5,10-Methylenetetrahydromethanopterin + Glycine + H2O (R09099, EC 2.1.2.1). Catalysed by glycine hydroxymethyltransferase: A0V43_14520.
  2-Phospho-D-glycerate <=> 3-Phospho-D-glycerate (R01518, EC 5.4.2.12). Catalysed by 2,3-bisphosphoglycerate-independent phosphoglycerate mutase: A0V43_13110.
  alpha-D-Glucose 6-phosphate <=> beta-D-Fructose 6-phosphate (R02740, EC 5.3.1.9). Catalysed by glucose-6-phosphate isomerase: A0V43_12540.
  2,5-Dihydroxybenzoate <=> Maleylpyruvate. 2,5-Dihydroxybenzoate + Oxygen <=> Maleylpyruvate (R02656, EC 1.13.11.4). Catalysed by gentisate 1,2-dioxygenase: A0V43_04595, A0V43_04740.
  Formate <=> CO2. Formate + NAD+ <=> H+ + CO2 + NADH (R00519, EC 1.17.1.9). Catalysed by formate dehydrogenase major subunit: A0V43_18100.
  S-(Hydroxymethyl)glutathione <=> S-Formylglutathione. S-(Hydroxymethyl)glutathione + NAD+ <=> S-Formylglutathione + NADH + H+ (R06983, EC 1.1.1.284). Catalysed by S-(hydroxymethyl)glutathione dehydrogenase / alcohol dehydrogenase: A0V43_02010, A0V43_11780.
  L-Aspartate 4-semialdehyde <=> (2S,4S)-4-Hydroxy-2,3,4,5-tetrahydrodipicolinate. L-Aspartate 4-semialdehyde + Pyruvate <=> (2S,4S)-4-Hydroxy-2,3,4,5-tetrahydrodipicolinate + H2O (R10147, EC 4.3.3.7). Catalysed by 4-hydroxy-tetrahydrodipicolinate synthase: A0V43_03525, A0V43_13010.
  3-Hydroxypimeloyl-CoA <=> 3-Oxopimeloyl-CoA. 3-Hydroxypimeloyl-CoA + NAD+ <=> 3-Oxopimeloyl-CoA + NADH + H+ (R05305, EC 1.1.1.35). Catalysed by 3-hydroxyacyl-CoA dehydrogenase: A0V43_12930.
  3-Oxopimeloyl-CoA <=> Glutaryl-CoA. 3-Oxopimeloyl-CoA + CoA <=> Glutaryl-CoA + Acetyl-CoA (R05586, EC 2.3.1.16). Catalysed by acetyl-CoA acyltransferase: A0V43_03735, A0V43_12925.
  Xanthine <=> Urate. Xanthine + NAD+ + H2O <=> Urate + NADH + H+ (R02103, EC 1.17.1.4). Catalysed by xanthine dehydrogenase FAD-binding subunit: A0V43_08425; xanthine dehydrogenase iron-sulfur-binding subunit: A0V43_08415.
  5-Hydroxyisourate <=> 5-Hydroxy-2-oxo-4-ureido-2,5-dihydro-1H-imidazole-5-carboxylate. 5-Hydroxyisourate + H2O <=> 5-Hydroxy-2-oxo-4-ureido-2,5-dihydro-1H-imidazole-5-carboxylate (R06601, EC 3.5.2.17). Catalysed by 5-hydroxyisourate hydrolase: A0V43_08410.
  Urea <=> HCO3- + Ammonia. Urea + 2 H2O <=> HCO3- + 2 Ammonia (R13420, EC 3.5.1.5). Catalysed by urease subunit alpha: ureC (A0V43_07185); urease subunit beta: A0V43_07190; urease subunit gamma: A0V43_07195.
  Ammonia <=> L-Glutamine. ATP + L-Glutamate + Ammonia <=> ADP + Orthophosphate + L-Glutamine (R00253, EC 6.3.1.2). Catalysed by glutamine synthetase: A0V43_03770, A0V43_05505.
  3'-Phosphoadenylyl sulfate <=> Adenylyl sulfate. 3'-Phosphoadenylyl sulfate + H2O <=> Adenylyl sulfate + Orthophosphate (R00508, EC 3.1.3.7). Catalysed by bifunctional oligoribonuclease and PAP phosphatase NrnA: A0V43_11670.
  O-Succinyl-L-homoserine + Hydrogen sulfide <=> L-Homocysteine + Succinate (R01288, EC 2.5.1.48). Catalysed by cystathionine gamma-synthase: A0V43_01735.
  Hydrogen sulfide <=> Polysulfide. n Hydrogen sulfide + n Quinone <=> Polysulfide + n Hydroquinone (R10152, EC 1.8.5.4). Catalysed by sulfide:quinone oxidoreductase: A0V43_08120.
  Thiosulfate <=> Sulfite. Thiosulfate + Cyanide ion <=> Sulfite + Thiocyanate (R01931, EC 2.8.1.1). Catalysed by thiosulfate/3-mercaptopyruvate sulfurtransferase: A0V43_05160.
  D-Glucose 1-phosphate <=> UDP-glucose. UTP + D-Glucose 1-phosphate <=> Diphosphate + UDP-glucose (R00289, EC 2.7.7.9). Catalysed by UTP--glucose-1-phosphate uridylyltransferase: A0V43_14085.
  UDP-glucose <=> UDP-glucuronate. UDP-glucose + H2O + 2 NAD+ <=> UDP-glucuronate + 2 NADH + 2 H+ (R00286, EC 1.1.1.22). Catalysed by UDPglucose 6-dehydrogenase: A0V43_01620, A0V43_13995.
  Ethanol <=> Acetaldehyde. Ethanol + NAD+ <=> Acetaldehyde + NADH + H+ (R00754, EC 1.1.1.1). Catalysed by S-(hydroxymethyl)glutathione dehydrogenase / alcohol dehydrogenase: A0V43_02010, A0V43_11780; alcohol dehydrogenase, propanol-preferring: A0V43_01045.
  D-Fructose 1-phosphate <=> Glycerone phosphate. D-Fructose 1-phosphate <=> Glycerone phosphate + D-Glyceraldehyde (R02568, EC 4.1.2.13). Catalysed by fructose-bisphosphate aldolase, class II: A0V43_06985, A0V43_14610.
  alpha-D-Glucose <=> beta-D-Glucose (R01602, EC 5.1.3.3). Catalysed by aldose 1-epimerase: A0V43_06815, A0V43_06870.
  beta-D-Glucose <=> beta-D-Glucose 6-phosphate. ATP + beta-D-Glucose <=> ADP + beta-D-Glucose 6-phosphate (R01600, EC 2.7.1.2). Catalysed by glucokinase: A0V43_10110.
  alpha-D-Glucose <=> alpha-D-Glucose 6-phosphate. ATP + alpha-D-Glucose <=> ADP + alpha-D-Glucose 6-phosphate (R01786, EC 2.7.1.2). Catalysed by glucokinase: A0V43_10110.
  D-Glucose 1-phosphate <=> alpha-D-Glucose 6-phosphate (R00959, EC 5.4.2.2). Catalysed by phosphoglucomutase: A0V43_00370; phosphomannomutase / phosphoglucomutase: A0V43_17625.
  Butanal <=> Butanoyl-CoA. Butanal + CoA + NAD+ <=> Butanoyl-CoA + NADH + H+ (R01172, EC 1.2.1.10). Catalysed by acetaldehyde dehydrogenase (acetylating): A0V43_07755; acetaldehyde dehydrogenase: A0V43_04650.
  Butanoyl-CoA <=> Crotonoyl-CoA. Butanoyl-CoA + FAD <=> FADH2 + Crotonoyl-CoA (R01175, EC 1.3.8.1). Catalysed by butyryl-CoA dehydrogenase: A0V43_14645.
  2,4,6/3,5-Pentahydroxycyclohexanone <=> 3D-3,5/4-Trihydroxycyclohexane-1,2-dione. 2,4,6/3,5-Pentahydroxycyclohexanone <=> 3D-3,5/4-Trihydroxycyclohexane-1,2-dione + H2O (R02782, EC 4.2.1.44). Catalysed by inosose dehydratase: A0V43_07005.
  2-Deoxy-5-keto-D-gluconic acid <=> 2-Deoxy-5-keto-D-gluconic acid 6-phosphate. 2-Deoxy-5-keto-D-gluconic acid + ATP <=> 2-Deoxy-5-keto-D-gluconic acid 6-phosphate + ADP (R05661, EC 2.7.1.92). Catalysed by 5-dehydro-2-deoxygluconokinase: A0V43_06995.
  Benzoyl phosphate <=> Benzoate. Benzoyl phosphate + H2O <=> Benzoate + Orthophosphate (R01421, EC 3.6.1.7). Catalysed by acylphosphatase: A0V43_17835.
  D-Glucuronate <=> D-Fructuronate (R01482, EC 5.3.1.12). Catalysed by glucuronate isomerase: A0V43_06755.
  O-Phospho-L-homoserine <=> L-Threonine. O-Phospho-L-homoserine + H2O <=> L-Threonine + Orthophosphate (R01466, EC 4.2.3.1). Catalysed by threonine synthase: A0V43_06155, A0V43_12715.
  L-Homoserine <=> L-Aspartate 4-semialdehyde. L-Homoserine + NAD+ <=> L-Aspartate 4-semialdehyde + NADH + H+ (R01773, EC 1.1.1.3). Catalysed by homoserine dehydrogenase: A0V43_12720.
  L-Homoserine <=> L-Aspartate 4-semialdehyde. L-Homoserine + NADP+ <=> L-Aspartate 4-semialdehyde + NADPH + H+ (R01775, EC 1.1.1.3). Catalysed by homoserine dehydrogenase: A0V43_12720.
  L-Homoserine <=> O-Succinyl-L-homoserine. Succinyl-CoA + L-Homoserine <=> CoA + O-Succinyl-L-homoserine (R01777, EC 2.3.1.46). Catalysed by homoserine O-succinyltransferase/O-acetyltransferase: A0V43_06270.
  L-Rhamnose <=> L-Rhamnulose (R02437, EC 5.3.1.14). Catalysed by L-rhamnose isomerase: A0V43_06070.
  L-Rhamnulose <=> L-Rhamnulose 1-phosphate. ATP + L-Rhamnulose <=> ADP + L-Rhamnulose 1-phosphate (R03014, EC 2.7.1.5). Catalysed by rhamnulokinase: A0V43_06075.
  (S)-Lactate <=> Pyruvate. (S)-Lactate + NAD+ <=> Pyruvate + NADH + H+ (R00703, EC 1.1.1.27). Catalysed by L-lactate dehydrogenase: A0V43_18180.
  N-Succinyl-LL-2,6-diaminoheptanedioate <=> LL-2,6-Diaminoheptanedioate. N-Succinyl-LL-2,6-diaminoheptanedioate + H2O <=> Succinate + LL-2,6-Diaminoheptanedioate (R02734, EC 3.5.1.18). Catalysed by succinyl-diaminopimelate desuccinylase: A0V43_08385.
  meso-2,6-Diaminoheptanedioate <=> L-Lysine. meso-2,6-Diaminoheptanedioate <=> L-Lysine + CO2 (R00451, EC 4.1.1.20). Catalysed by diaminopimelate decarboxylase: A0V43_09440.
  D-Allose 6-phosphate <=> D-Allulose 6-phosphate (R09030, EC 5.3.1.6). Catalysed by ribose 5-phosphate isomerase B: A0V43_14530.
  3-Hydroxy-3-(4-methylpent-3-en-1-yl)glutaryl-CoA <=> 7-Methyl-3-oxo-6-octenoyl-CoA. 3-Hydroxy-3-(4-methylpent-3-en-1-yl)glutaryl-CoA <=> 7-Methyl-3-oxo-6-octenoyl-CoA + Acetate (R08090, EC 4.1.3.4). Catalysed by hydroxymethylglutaryl-CoA lyase: A0V43_05345.
  7-Methyl-3-oxo-6-octenoyl-CoA <=> 5-Methylhex-4-enoyl-CoA + Acetyl-CoA. 7-Methyl-3-oxo-6-octenoyl-CoA + CoA <=> 5-Methylhex-4-enoyl-CoA + Acetyl-CoA (R08091, EC 2.3.1.16). Catalysed by acetyl-CoA acyltransferase: A0V43_03735, A0V43_12925.
  (2E)-5-Methylhexa-2,4-dienoyl-CoA <=> 3-Hydroxy-5-methylhex-4-enoyl-CoA. (2E)-5-Methylhexa-2,4-dienoyl-CoA + H2O <=> 3-Hydroxy-5-methylhex-4-enoyl-CoA (R08093, EC 4.2.1.17). Catalysed by enoyl-CoA hydratase: A0V43_07845.
  5-Methyl-3-oxo-4-hexenoyl-CoA <=> 3-Methylcrotonyl-CoA. 5-Methyl-3-oxo-4-hexenoyl-CoA + CoA <=> 3-Methylcrotonyl-CoA + Acetyl-CoA (R08095, EC 2.3.1.16). Catalysed by acetyl-CoA acyltransferase: A0V43_03735, A0V43_12925.
  O-Phospho-L-serine <=> 3-Phosphonooxypyruvate. O-Phospho-L-serine + 2-Oxoglutarate <=> 3-Phosphonooxypyruvate + L-Glutamate (R04173, EC 2.6.1.52). Catalysed by phosphoserine aminotransferase: A0V43_00615.
  2,3,4,5-Tetrahydrodipicolinate <=> (2S,4S)-4-Hydroxy-2,3,4,5-tetrahydrodipicolinate. 2,3,4,5-Tetrahydrodipicolinate + NAD+ + H2O <=> (2S,4S)-4-Hydroxy-2,3,4,5-tetrahydrodipicolinate + NADH + H+ (R04198, EC 1.17.1.8). Catalysed by 4-hydroxy-tetrahydrodipicolinate reductase: A0V43_08900.
  2,3,4,5-Tetrahydrodipicolinate <=> (2S,4S)-4-Hydroxy-2,3,4,5-tetrahydrodipicolinate. 2,3,4,5-Tetrahydrodipicolinate + NADP+ + H2O <=> (2S,4S)-4-Hydroxy-2,3,4,5-tetrahydrodipicolinate + NADPH + H+ (R04199, EC 1.17.1.8). Catalysed by 4-hydroxy-tetrahydrodipicolinate reductase: A0V43_08900.
  N-Succinyl-LL-2,6-diaminoheptanedioate <=> N-Succinyl-2-L-amino-6-oxoheptanedioate. N-Succinyl-LL-2,6-diaminoheptanedioate + 2-Oxoglutarate <=> N-Succinyl-2-L-amino-6-oxoheptanedioate + L-Glutamate (R04475, EC 2.6.1.17). Catalysed by acetylornithine/N-succinyldiaminopimelate aminotransferase: A0V43_01385.
  Chloroacetaldehyde <=> Chloroacetic acid. Chloroacetaldehyde + NAD+ + H2O <=> Chloroacetic acid + NADH + H+ (R05286, EC 1.2.1.3). Catalysed by aldehyde dehydrogenase (NAD+): A0V43_04700, A0V43_07835.
  trans-3-Chloro-2-propene-1-ol <=> trans-3-Chloroallyl aldehyde. trans-3-Chloro-2-propene-1-ol + NAD+ <=> trans-3-Chloroallyl aldehyde + NADH + H+ (R05233, EC 1.1.1.1). Catalysed by S-(hydroxymethyl)glutathione dehydrogenase / alcohol dehydrogenase: A0V43_02010, A0V43_11780; alcohol dehydrogenase, propanol-preferring: A0V43_01045.
  trans-3-Chloroallyl aldehyde <=> trans-3-Chloroacrylic acid. trans-3-Chloroallyl aldehyde + H2O <=> trans-3-Chloroacrylic acid + 2 H+ (R05237, EC 1.2.1.3). Catalysed by aldehyde dehydrogenase (NAD+): A0V43_04700, A0V43_07835.
  cis-3-Chloro-2-propene-1-ol <=> cis-3-Chloroallyl aldehyde. cis-3-Chloro-2-propene-1-ol + NAD+ <=> cis-3-Chloroallyl aldehyde + NADH + H+ (R05234, EC 1.1.1.1). Catalysed by S-(hydroxymethyl)glutathione dehydrogenase / alcohol dehydrogenase: A0V43_02010, A0V43_11780; alcohol dehydrogenase, propanol-preferring: A0V43_01045.
  cis-3-Chloroallyl aldehyde <=> cis-3-Chloroacrylic acid. cis-3-Chloroallyl aldehyde + H2O <=> cis-3-Chloroacrylic acid + 2 H+ (R05238, EC 1.2.1.3). Catalysed by aldehyde dehydrogenase (NAD+): A0V43_04700, A0V43_07835.
  Benzoylacetyl-CoA <=> Benzoyl-CoA. Benzoylacetyl-CoA + CoA <=> Benzoyl-CoA + Acetyl-CoA (R05506, EC 2.3.1.16). Catalysed by acetyl-CoA acyltransferase: A0V43_03735, A0V43_12925.
  3-(3-Hydroxyphenyl)propanoic acid <=> 3-(2,3-Dihydroxyphenyl)propanoate. 3-(3-Hydroxyphenyl)propanoic acid + Oxygen + NADH + H+ <=> 3-(2,3-Dihydroxyphenyl)propanoate + H2O + NAD+ (R06786, EC 1.14.13.127). Catalysed by 3-(3-hydroxy-phenyl)propionate hydroxylase: A0V43_04615, A0V43_04720.
  D-Mannonate <=> 2-Dehydro-3-deoxy-D-gluconate. D-Mannonate <=> 2-Dehydro-3-deoxy-D-gluconate + H2O (R05606, EC 4.2.1.8). Catalysed by mannonate dehydratase: A0V43_06750.
  1-Hydroxymethylnaphthalene <=> 1-Naphthaldehyde. 1-Hydroxymethylnaphthalene + NAD+ <=> 1-Naphthaldehyde + NADH + H+ (R06917, EC 1.1.1.1). Catalysed by S-(hydroxymethyl)glutathione dehydrogenase / alcohol dehydrogenase: A0V43_02010, A0V43_11780; alcohol dehydrogenase, propanol-preferring: A0V43_01045.
  (2-Naphthyl)methanol <=> 2-Naphthaldehyde. (2-Naphthyl)methanol + NAD+ <=> 2-Naphthaldehyde + NADH + H+ (R06927, EC 1.1.1.1). Catalysed by S-(hydroxymethyl)glutathione dehydrogenase / alcohol dehydrogenase: A0V43_02010, A0V43_11780; alcohol dehydrogenase, propanol-preferring: A0V43_01045.
  1-Keto-D-chiro-inositol <=> 2,4,6/3,5-Pentahydroxycyclohexanone (R09952, EC 5.3.99.11). Catalysed by 2-keto-myo-inositol isomerase: A0V43_07015.
  scyllo-Inositol <=> 2,4,6/3,5-Pentahydroxycyclohexanone. scyllo-Inositol + NAD+ <=> 2,4,6/3,5-Pentahydroxycyclohexanone + NADH + H+ (R09953, EC 1.1.1.370). Catalysed by scyllo-inositol 2-dehydrogenase (NAD+): A0V43_07035.
  scyllo-Inositol <=> 2,4,6/3,5-Pentahydroxycyclohexanone. scyllo-Inositol + NADP+ <=> 2,4,6/3,5-Pentahydroxycyclohexanone + NADPH + H+ (R09954, EC 1.1.1.-). Catalysed by scyllo-inositol 2-dehydrogenase (NADP+): A0V43_13925.
  Methanesulfonic acid <=> Sulfite. Methanesulfonic acid + Reduced FMN + Oxygen <=> FMN + Sulfite + H2O + Formaldehyde (R10206, EC 1.14.14.34, 1.14.14.5). Catalysed by alkanesulfonate monooxygenase: A0V43_11290.
  3,24-Dioxocholest-4-en-26-oyl-CoA <=> 3-Oxochol-4-en-24-oyl-CoA. 3,24-Dioxocholest-4-en-26-oyl-CoA + CoA <=> 3-Oxochol-4-en-24-oyl-CoA + Propanoyl-CoA (R13467, EC 2.3.1.16). Catalysed by acetyl-CoA acyltransferase: A0V43_03735, A0V43_12925.
  3,22-Dioxochol-4-en-24-oyl-CoA <=> 3-Oxopregnene-20-carboxyl-CoA. 3,22-Dioxochol-4-en-24-oyl-CoA + CoA <=> 3-Oxopregnene-20-carboxyl-CoA + Acetyl-CoA (R13471, EC 2.3.1.16). Catalysed by acetyl-CoA acyltransferase: A0V43_03735, A0V43_12925.
  3-[(3aS,4S,5R,7aS)-5-Hydroxy-7a-methyl-1-oxooctahydro-1H-inden-4-yl]-3-oxopropanoyl-CoA <=> (3aS,4S,5R,7aS)-5-Hydroxy-7a-methyl-1-oxooctahydro-1H-indene-4-carboxyl-CoA + Acetyl-CoA. 3-[(3aS,4S,5R,7aS)-5-Hydroxy-7a-methyl-1-oxooctahydro-1H-inden-4-yl]-3-oxopropanoyl-CoA + CoA <=> (3aS,4S,5R,7aS)-5-Hydroxy-7a-methyl-1-oxooctahydro-1H-indene-4-carboxyl-CoA + Acetyl-CoA (R13479, EC 2.3.1.16). Catalysed by acetyl-CoA acyltransferase: A0V43_03735, A0V43_12925.
  9-Carboxy-6-methyl-3,7-dioxononanoyl-CoA <=> 7-Carboxy-4-methyl-5-oxoheptanoyl-CoA. 9-Carboxy-6-methyl-3,7-dioxononanoyl-CoA + CoA <=> 7-Carboxy-4-methyl-5-oxoheptanoyl-CoA + Acetyl-CoA (R13483, EC 2.3.1.16). Catalysed by acetyl-CoA acyltransferase: A0V43_03735, A0V43_12925.

This pathway is Microbial metabolism in diverse environments - Geobacillus sp. JS12.
KEGG pathway gej01120

Modules complete in this genome:
  Formaldehyde assimilation, ribulose monophosphate pathway (M00345)
  Pentose phosphate pathway, non-oxidative phase, fructose-6P => ribose-5P (M00007)
  Assimilatory sulfate reduction, sulfate => H2S (M00176)
  Homoprotocatechuate degradation, homoprotocatechuate => 2-oxohept-3-enedioate (M00533)
